Cysteine and methionine metabolism in Streptomyces griseus subsp. griseus (strain JCM 4626 / NBRC 13350)
Subsystem of Path2Models BMID000000140768, a genome-scale metabolic model of Streptomyces griseus subsp. griseus (strain JCM 4626 / NBRC 13350). It holds 37 reactions and 35 genes.
The model assigns no subsystems; reactions are grouped by the KEGG pathway of their KEGG reaction, so a group may be only a fragment of its pathway. Arrows are two-way because the pipeline did not curate directions.

1. L-serine hydro-lyase (adding homocysteine; L-cystathionine-forming), EC 4.2.1.22
   H2O + L-cystathionine dizwitterion <-> homocysteine zwitterion + L-serine  (intracellular)
   Genes: SGR_4452
   KEGG R01290

2. 5-Methyltetrahydrofolate:L-homocysteine S-methyltransferase, EC 2.1.1.13, 2.1.1.14
   L-methionine zwitterion + (6S)-5,6,7,8-tetrahydrofolate <-> homocysteine zwitterion + 5-methyltetrahydrofolate(2-)  (intracellular)
   Genes: SGR_5847 or SGR_1212 or SGR_1576 or SGR_5029
   KEGG R00946

3. L-cystathionine L-homocysteine-lyase (deaminating; pyruvate-forming), EC 4.4.1.8
   H2O + L-cystathionine dizwitterion <-> homocysteine zwitterion + NH4(+) + pyruvate  (intracellular)
   Genes: SGR_3417
   KEGG R01286

4. 5-Methyltetrahydropteroyltri-L-glutamate:L-homocysteine S-methyltransferase, EC 2.1.1.14
   homocysteine zwitterion + 5-methyltetrahydropteroyltri-L-glutamate(4-) <-> tetrahydropteroyltri-L-glutamate(4-) + L-methionine zwitterion  (intracellular)
   Genes: SGR_1212 or SGR_5029 or SGR_1576 or SGR_5847
   KEGG R04405

5. ATP:L-methionine S-adenosyltransferase, EC 2.5.1.6
   H2O + ATP + L-methionine zwitterion <-> diphosphate(3-) + S-adenosyl-L-methionine + phosphate  (intracellular)
   Genes: SGR_6058
   KEGG R00177

6. S-Adenosyl-L-methionine:DNA (cytosine-5-)-methyltransferase, EC 2.1.1.37
   H(+) + a DNA 5-methylcytosine + S-adenosyl-L-homocysteine <-> DNA-Cytosines + S-adenosyl-L-methionine  (intracellular)
   Genes: SGR_2903 or SGR_3347 or SGR_3358 or SGR_4675 or SGR_4676
   KEGG R04858

7. S-Adenosyl-L-methionine:L-homocysteine S-methyltransferase, EC 2.1.1.-, 2.1.1.10
   H(+) + S-adenosyl-L-homocysteine + L-methionine zwitterion <-> homocysteine zwitterion + S-adenosyl-L-methionine  (intracellular)
   Genes: SGR_1576 or SGR_1212 or SGR_5029 or SGR_5847
   KEGG R00650

8. S-Adenosyl-L-homocysteine hydrolase, EC 3.3.1.1
   S-adenosyl-L-homocysteine + H2O <-> homocysteine zwitterion + adenosine  (intracellular)
   Genes: SGR_4513
   KEGG R00192

9. O4-succinyl-L-homoserine:hydrogen sulfide S-(3-amino-3-carboxypropyl)transferase, EC 2.5.1.-, 2.5.1.48, 4.2.99.9
   O-succinyl-L-homoserinate(1-) + hydrogen sulfide <-> homocysteine zwitterion + succinate(2-)  (intracellular)
   Genes: SGR_2579
   KEGG R01288

10. O-acetyl-L-homoserine acetate-lyase (L-homocysteine forming), EC 2.5.1.49
   H(+) + thioredoxin + trioxidosulfanidosulfate(1-) + O-acetyl-L-homoserine zwitterion <-> homocysteine zwitterion + thioredoxin disulfide + acetate + HSO(3)(-)  (intracellular)
   Genes: SGR_2579 or SGR_6647
   KEGG R02026

11. O3-acetyl-L-serine:hydrogen-sulfide 2-amino-2-carboxyethyltransferase, EC 2.5.1.47, 2.5.1.49, 2.5.1.65, 4.2.99.8
   acetate + L-cysteine zwitterion <-> O-acetyl-L-serine zwitterion + hydrogen sulfide  (intracellular)
   Genes: SGR_2592 or SGR_3242 or SGR_4632 or SGR_6231 or SGR_6545
   KEGG R00897

12. O3-Acetyl-L-serine acetate-lyase (adding hydrogen sulfide), EC 2.5.1.47, 2.5.1.48
   H(+) + S-sulfo-L-cysteine + acetate <-> trioxidosulfanidosulfate(1-) + O-acetyl-L-serine zwitterion  (intracellular)
   Genes: SGR_4632
   KEGG R03132

13. 3-Mercaptopyruvate:cyanide sulfurtransferase, EC 2.8.1.2
   pyruvate + trioxidosulfanidosulfate(1-) <-> 3-mercaptopyruvate + HSO(3)(-)  (intracellular)
   Genes: SGR_1678 or SGR_3965
   KEGG R03105

14. L-cysteine:2-oxoglutarate aminotransferase, EC 2.6.1.1
   2-oxoglutarate + L-cysteine zwitterion <-> 3-mercaptopyruvate + glutamate(1-)  (intracellular)
   Genes: SGR_3484
   KEGG R00896

15. L-Cysteine:2-oxoglutarate aminotransferase, EC 2.6.1.1, 2.6.1.3
   2-oxoglutarate + L-cysteine zwitterion <-> 3-mercaptopyruvate + L-glutamate  (intracellular)
   Genes: SGR_3484
   KEGG R00895

16. L-cysteate:2-oxoglutarate aminotransferase, EC 2.6.1.1
   2-oxoglutarate + L-cysteate(1-) <-> 3-sulfonatopyruvate(2-) + L-glutamate  (intracellular)
   Genes: SGR_3484
   KEGG R02433

17. 3-sulfino-L-alanine:2-oxoglutarate aminotransferase, EC 2.6.1.-, 2.6.1.1
   2-oxoglutarate + 3-sulfino-L-alanine <-> 3-sulfinyl-pyruvate + L-glutamate  (intracellular)
   Genes: SGR_3484
   KEGG R02619

18. L-Cysteine hydrogen-sulfide-lyase (deaminating; pyruvate-forming), EC 4.1.99.1, 4.4.1.1, 4.4.1.8
   H2O + L-cysteine zwitterion <-> H(+) + NH4(+) + pyruvate + hydrogen sulfide  (intracellular)
   Genes: SGR_3417 or SGR_3660
   KEGG R00782

19. O-acetyl-L-homoserine:hydrogen sulfide S-(3-amino-3-carboxypropyl)transferase, EC 2.5.1.49, 4.2.99.10, 4.2.99.8
   O-acetyl-L-homoserine zwitterion + hydrogen sulfide <-> homocysteine zwitterion + acetate  (intracellular)
   Genes: SGR_6647 or SGR_2579
   KEGG R01287

20. O-Acetyl-L-homoserine succinate-lyase (adding cysteine), EC 2.5.1.48, 2.5.1.49, 4.2.99.9
   H(+) + acetate + L-cystathionine dizwitterion <-> L-cysteine zwitterion + O-acetyl-L-homoserine zwitterion  (intracellular)
   Genes: SGR_2579
   KEGG R03217

21. Acetyl-CoA:L-homoserine O-acetyltransferase, EC 2.3.1.31
   CoA + O-acetyl-L-homoserine zwitterion <-> acetyl-CoA(4-) + L-homoserine zwitterion  (intracellular)
   Genes: SGR_6646
   KEGG R01776

22. L-Homoserine:NAD+ oxidoreductase, EC 1.1.1.3
   H(+) + NADH(2-) + L-aspartate 4-semialdehyde <-> L-homoserine zwitterion + NAD(+)  (intracellular)
   Genes: SGR_2182
   KEGG R01773

23. L-homoserine:NADP+ oxidoreductase, EC 1.1.1.3
   H(+) + L-aspartate 4-semialdehyde + NADPH <-> L-homoserine zwitterion + NADP(+)  (intracellular)
   Genes: SGR_2182
   KEGG R01775

24. L-Aspartate-4-semialdehyde:NADP+ oxidoreductase (phosphorylating), EC 1.2.1.11
   H(+) + 4-phosphonato-L-aspartic acid(2-) + NADPH <-> L-aspartate 4-semialdehyde + NADP(+) + phosphate  (intracellular)
   Genes: SGR_3371 or SGR_4887
   KEGG R02291

25. L-cystathionine cysteine-lyase (deaminating; 2-oxobutanoate-forming), EC 4.4.1.1
   H2O + L-cystathionine dizwitterion <-> NH4(+) + 2-oxobutanoate + L-cysteine zwitterion  (intracellular)
   Genes: SGR_3660
   KEGG R01001

26. L-methionine methanethiol-lyase (deaminating;2-oxobutanoate-forming), EC 4.4.1.11
   H2O + L-methionine zwitterion <-> NH4(+) + 2-oxobutanoate + methanethiol  (intracellular)
   Genes: SGR_6256
   KEGG R00654

27. O-Succinyl-L-homoserine succinate-lyase (deaminating; 2-oxobutanoate-forming), EC 2.5.1.48, 4.2.99.9
   H(+) + H2O + O-succinyl-L-homoserinate(1-) <-> 2 H(+) + NH4(+) + 2-oxobutanoate + succinate(2-)  (intracellular)
   Genes: SGR_2579
   KEGG R00999

28. L-Cystine L-Cysteine-lyase (deaminating), EC 4.4.1.1, 4.4.1.8
   H2O + L-cystine zwitterion <-> NH4(+) + pyruvate + 3-disulfanyl-L-alanine zwitterion  (intracellular)
   Genes: SGR_3417 or SGR_3660
   KEGG R02408

29. O-Succinyl-L-homoserine succinate-lyase (adding cysteine), EC 2.5.1.48, 4.2.99.9
   H(+) + succinate(2-) + L-cystathionine dizwitterion <-> L-cysteine zwitterion + O-succinyl-L-homoserinate(1-)  (intracellular)
   Genes: SGR_2579
   KEGG R03260

30. Trimethylaminoacetate:L-homosysteine S-methyltransferase, EC 2.1.1.5
   homocysteine zwitterion + betaine <-> N,N-dimethylglycine zwitterion + L-methionine zwitterion  (intracellular)
   Genes: SGR_1212 or SGR_1576 or SGR_5029 or SGR_5847
   KEGG R02821

31. L-Serine hydro-lyase, EC 4.3.1.17
   2-aminoacrylic acid + H2O <-> L-serine  (intracellular)
   Genes: SGR_2048
   KEGG R00590

32. ATP:L-aspartate 4-phosphotransferase, EC 2.7.2.4
   ATP + L-aspartate(1-) <-> 4-phosphonato-L-aspartic acid(2-) + ADP  (intracellular)
   Genes: SGR_3372
   KEGG R00480

33. 5-Methylthio-5-deoxy-D-ribose-1-phosphate ketol-isomerase, EC 5.3.1.23
   S-methyl-5-thio-alpha-D-ribose 1-phosphate(2-) <-> S-methyl-5-thio-D-ribulose 1-phosphate(2-)  (intracellular)
   Genes: SGR_4522
   KEGG R04420

34. S-methyl-5'-thioadenosine:phosphate S-methyl-5-thio-alpha-D-ribosyl-transferase, EC 2.4.2.28
   adenine + S-methyl-5-thio-alpha-D-ribose 1-phosphate(2-) <-> 5'-S-methyl-5'-thioadenosine + phosphate  (intracellular)
   Genes: SGR_4290
   KEGG R01402

35. S-adenosylmethioninamine:putrescine 3-aminopropyltransferase, EC 2.5.1.16
   H(+) + spermidine(3+) + 5'-S-methyl-5'-thioadenosine <-> putrescine + S-adenosylmethioninaminium  (intracellular)
   Genes: SGR_3422
   KEGG R01920

36. S-adenosylmethioninamine:spermidine 3-aminopropyltransferase, EC 2.5.1.16, 2.5.1.22
   H(+) + 5'-S-methyl-5'-thioadenosine + spermine(4+) <-> spermidine(3+) + S-adenosylmethioninaminium  (intracellular)
   Genes: SGR_3422
   KEGG R02869

37. 3-Sulfino-L-alanine 4-carboxy-lyase, EC 4.1.1.12
   H(+) + 3-sulfino-L-alanine <-> L-alanine zwitterion + sulfur dioxide  (intracellular)
   Genes: SGR_4732
   KEGG R00863